# Nitrogen cycle - Edwardsiella piscicida C07-087
KEGG pathway etc01310
Organism: Edwardsiella piscicida C07-087 (Prokaryotes > Bacteria > Enterobacteria > Edwardsiella)
Projected from a reference pathway through KEGG orthologs, so not all of it need apply to this organism.
Class: Pathway map

This map is essentially the same as map00910 Nitrogen metabolism, but an emphasis here is how chemical compounds are transformed as a biogeochemical cycle and how different microorganisms are involved in specific transformation processes represented by KEGG module M numbers. They include: nitrogen fixation of converting atmospheric nitrogen to ammonia by diazotrophs, such as Rhizobium and Klebsiella, nitrification or oxidation of ammonia to nitrite and nitrate by denitrifying bacteria, such as Nitrosospira, denitrification or reduction of nitrate ultimately to molecular nitrogen by denitrifying bacteria, such as Pseudomonas, dissimilatory nitrate reduction from nitrate to ammonia by many bacteria including Enterobacteria, and annamox or anaerobic ammonium oxidation for conversion of nitrite and ammonium ion directly to molecular nitrogen by certain Planctomycetota. In the nitrogen cycle, eukaryotes are involved only in the energy-consuming assimilatory nitrate reduction. More details of organism groups responsible for each transformation step can be viewed from Taxonomy mapping.

Dissimilatory nitrate reduction, nitrate => ammonia (module M00530, partly present)
1) Nitrate => Nitrite. Nitrite + Acceptor + H2O <=> Nitrate + Reduced acceptor (R00798, EC 1.7.99.-). Catalysed by nitrate reductase / nitrite oxidoreductase, alpha subunit: ETAC_01055; nitrate reductase / nitrite oxidoreductase, beta subunit: ETAC_01050; nitrate reductase gamma subunit: ETAC_01040; nitrate reductase (cytochrome): ETAC_05325; nitrate reductase (cytochrome), electron transfer subunit: napB (ETAC_05340). Alternatively: Nitrate + Hydroquinone <=> Nitrite + Quinone + H2O (R09497, EC 1.7.5.1). Catalysed by nitrate reductase / nitrite oxidoreductase, alpha subunit: ETAC_01055; nitrate reductase / nitrite oxidoreductase, beta subunit: ETAC_01050; nitrate reductase gamma subunit: ETAC_01040. Alternatively: 2 Ferrocytochrome + Nitrate <=> 2 Ferricytochrome + Nitrite + H2O (R03071, EC 1.9.6.1). Catalysed by nitrate reductase (cytochrome): ETAC_05325.
2) Nitrite => Ammonia. Ammonia + 2 H2O + 6 Ferricytochrome c <=> Nitrite + 6 Ferrocytochrome c + 6 H+ (R05712, EC 1.7.2.2). Catalysed by nitrite reductase (cytochrome c-552): ETAC_13465.
